One subsystem of Lactobacillus salivarius strain 609_LSAL (Tjmoutinho/Lactobacillus), a genome-scale metabolic model of Ligilactobacillus salivarius: 17 reactions and 20 genes.
The model file names no subsystems; reactions are grouped by the subsystem or pathway that their identifiers have in BiGG, VMH, KEGG or MetaCyc, so a group may be only a fragment of its pathway.

1. N-Acetylneuraminate pyruvate-lyase (N-acetyl-D-mannosamine-forming), EC 2.7.1.59, 4.1.3.3, 4.2.1.66
   Neu5Ac <=> Pyruvate + N-Acetyl-D-mannosamine  (cytosol)
   Genes: 1624_._26_._peg_._1755 or 1624_._26_._peg_._1755

2. ATP:N-acyl-D-mannosamine 6-phosphotransferase, EC 2.7.1.60
   ATP + N-Acetyl-D-mannosamine <=> ADP + H+ + N-Acetylmannosamine 6-phosphate  (cytosol)
   Genes: 1624_._26_._peg_._1754

3. N-Acetyl-D-glucosamine 6-phosphate 2-epimerase, EC 5.1.3.9
   N-Acetyl-D-glucosamine 6-phosphate <=> N-Acetylmannosamine 6-phosphate  (cytosol)
   Genes: 1624_._26_._peg_._1756

4. CDP-3,6-dideoxy-D-glucose 2-epimerase, EC 5.1.3.10
   CDPparatose <=> CDPtyvelose  (cytosol)
   Genes: 1624_._26_._peg_._1834

5. N-Acetyl-D-glucosamine-6-phosphate amidohydrolase, EC 3.5.1.25
   H2O + N-Acetyl-D-glucosamine 6-phosphate <=> Acetate + D-Glucosamine phosphate  (cytosol)
   Genes: 1624_._26_._peg_._490

6. D-glucosamine-6-phosphate aminohydrolase (ketol isomerizing), EC 3.5.99.6
   H2O + D-Glucosamine phosphate => NH3 + D-fructose-6-phosphate  (cytosol)
   Genes: 1624_._26_._peg_._491

7. D-Glucosamine 1-phosphate 1,6-phosphomutase, EC 5.4.2.10
   D-Glucosamine1-phosphate <=> D-Glucosamine phosphate  (cytosol)
   Genes: 1624_._26_._peg_._725 or 1624_._26_._peg_._757

8. UTP:alpha-D-xylose-1-phosphate uridylyltransferase, EC 2.7.7.11
   UTP + alpha-D-Xylose 1-phosphate <=> PPi + H+ + UDP-xylose  (cytosol)
   Genes: 1624_._26_._peg_._1691 or 1624_._26_._peg_._1692

9. UDP-glucose 4,6-hydro-lyase (UDP-4-dehydro-6-deoxy-D-glucose-forming), EC 4.2.1.76
   UDP-glucose <=> H2O + UDP-4-oxo-6-deoxy-D-glucose  (cytosol)
   Genes: 1624_._26_._peg_._1212

10. UDP-N-acetylmuramate:NADP+ oxidoreductase, EC 1.1.1.158, 1.3.1.98
   NADP + UDP-MurNAc <=> NADPH + H+ + UDP-N-acetylglucosamine enolpyruvate  (cytosol)
   Genes: 1624_._26_._peg_._753

11. Phosphoenolpyruvate:UDP-N-acetyl-D-glucosamine 1-carboxyvinyl-transferase, EC 2.5.1.7
   UDP-N-acetylglucosamine + Phosphoenolpyruvate <=> Phosphate + UDP-N-acetylglucosamine enolpyruvate  (cytosol)
   Genes: 1624_._26_._peg_._1596 or 1624_._26_._peg_._248

12. Acetyl-CoA:D-glucosamine-1-phosphate N-acetyltransferase, EC 2.3.1.157
   Acetyl-CoA + D-Glucosamine1-phosphate => CoA + H+ + N-Acetyl-D-glucosamine1-phosphate  (cytosol)
   Genes: 1624_._26_._peg_._1569 and 1624_._26_._peg_._1569

13. UTP:N-acetyl-alpha-D-glucosamine-1-phosphate uridylyltransferase, EC 2.7.7.23
   UTP + N-Acetyl-D-glucosamine1-phosphate <=> PPi + UDP-N-acetylglucosamine  (cytosol)
   Genes: (1624_._26_._peg_._1569 and 1624_._26_._peg_._1569) or 1624_._26_._peg_._1473

14. UDP-N-acetyl-D-glucosamine 2-epimerase, EC 3.2.1.183, 5.1.3.14
   H2O + UDP-N-acetylglucosamine => UDP + N-Acetyl-D-mannosamine  (cytosol)
   Genes: 1624_._26_._peg_._1834

15. UDP-N-acetyl-D-glucosamine 4-epimerase, EC 5.1.3.2, 5.1.3.7
   UDP-N-acetylglucosamine <=> UDP-N-acetyl-D-galactosamine  (cytosol)
   Genes: 1624_._26_._peg_._1060 or 1624_._26_._peg_._1168 or 1624_._26_._peg_._824

16. UDP-N-acetyl-D-glucosamine 2-epimerase, EC 5.1.3.14
   UDP-N-acetylglucosamine <=> UDP-N-acetyl-D-mannosamine  (cytosol)
   Genes: 1624_._26_._peg_._1834

17. ATP:D-galacturonate 1-phosphotransferase, EC 2.7.1.44
   ATP + D-Galacturonate <=> ADP + H+ + D-Galacturonate 1-phosphate  (cytosol)
   Genes: 1624_._26_._peg_._339

Genes: 1624_._26_._peg_._1755, 1624_._26_._peg_._1834, 1624_._26_._peg_._1060, 1624_._26_._peg_._1168, 1624_._26_._peg_._824, 1624_._26_._peg_._490, 1624_._26_._peg_._1691, 1624_._26_._peg_._1692, 1624_._26_._peg_._1754, 1624_._26_._peg_._491, 1624_._26_._peg_._1212, 1624_._26_._peg_._1756, 1624_._26_._peg_._753, 1624_._26_._peg_._1596, 1624_._26_._peg_._248, 1624_._26_._peg_._1569, 1624_._26_._peg_._339, 1624_._26_._peg_._725, 1624_._26_._peg_._757, 1624_._26_._peg_._1473

Subsystem: Amino sugar and nucleotide sugar metabolism